Exchange and demand reactions in an organism or community that the file does not name
Subsystem of R_gnavus (DriesClose/Validation-PaRMMoSaHN), a genome-scale metabolic model of an organism or community that the file does not name. It holds 175 reactions.

Boundary reactions, extracellular space, leaves the system: TRHL; H2O; Taurocholate; Taurine; Cholate; Glycochenodeoxycholate; Glycine; Chenodiol; Taurochenodeoxycholate; Glycocholate; Phosphate; L-Glutamate; D-Glucose; Heme; Mn2+; Zn2+; L-Lysine; L-Aspartate; Sulfate; L-Arginine; L-Glutamine; Ornithine; Choline; D-Ribose; Galactose; Putrescine; L-Histidine; L-Proline; Co2+; Xylose; L-Valine; L-Threonine; Maltose; Nitrate; L-Arabinose; Ni2+; Spermidine; H2S2O3; Thiamin; BET; Vitamin B12; Ferrichrome; fe3; H+; Uracil; Cytidine; XAN; Guanosine; L-Malate; Na+; Citrate; L-Alanine; L-Methionine; BIOT; L-Cysteine; L-Isoleucine; L-Tyrosine; L-Serine; Inosine; Adenosine; NH3; N-Acetyl-D-glucosamine; L-Asparagine; Ca2+; Cd2+; CELB; Cu2+; Fe2+; Formate; D-Fructose; Fumarate; GLUM; GLCN; K+; LACT; Amylotriose; D-Mannose; Molybdate; Nitrite; Propionate; PPi; Puromycin; L-Rhamnose; Salicin; Succinate; Sucrose; L-Tryptophan; Xanthosine; Butyrate; Ribitol; L-Fucose; L-Ascorbate; Cl-; Cyanate; Deoxyguanosine; Decanoate; ddca; Myristic acid; tetradecenoate; Palmitate; hexadecenoate; ocdca; octadecenoate; Hexanoate; octanoate; D-Galactonate; Hg2+; L-Idonate; kdo2-lipid a; Maltotetraose; Mg; Pb; D-Arabinose; Maltoheptaose; Maltodextrin; Itaconate; GABA; D-Mannitol; Stachyose; Oxalate; (2,1-beta-D-fructan); Deoxycholate; beta-Lactose; Lacto-N-biose; Folate; Maltotridecaose-e0; Maltooctaose-e0; Maltohexaose-e0; Maltoundecaose-e0; starch (n=27, 3xalpha1-6, 23xalpha1-4)-e0; starch (n=19, 3xalpha1-6, 15xalpha1-4)-e0; N-Acetyl-D-chondrosamine; 3alpha,12alpha-Dihydroxy-7-oxo-5beta-cholanate; Ursocholate; (5beta,7alpha,12alpha)-7,12-dihydroxy-3-oxocholan-24-oate; (3beta,5beta,7alpha,12alpha)-3,7,12-trihydroxycholan-24-oate; Ursodiol; (3alpha,5beta)-3-hydroxy-7-oxocholan-24-oate; 6-deoxy-6-sulfo-D-glucopyranose; (S)-2,3-Dihydroxypropane-1-sulfonate-e0; Cellotetraose; Cellulose-e0; Xylan-b-1-4-e0; CO2; O2; 5-Methylthio-D-ribose; Acetate; Urea; (R)-1,2-Propanediol; 1,2-Propanediol.

Boundary reactions, extracellular space, leaves the system: Acetaldehyde; HCN; DMSO; Methyl sulfide; Ethanol; Formaldehyde; D-Glyceraldehyde; H2O2; H2S; H2; indol; Nitrous oxide; NO; Propanal; (CH3)3NO; MTTL; Methane; CO; Methanol; N2; hn; n-Butanol; Acetone; 1,3-Propanediol.

Boundary reactions, cytosol, leaves the system: p-Cresol.